One subsystem of Path2Models BMID000000142703, a genome-scale metabolic model of Psychroflexus torquis (strain ATCC 700755 / ACAM 623): 7 reactions and 6 genes.
The model assigns no subsystems; reactions are grouped by the KEGG pathway of their KEGG reaction, so a group may be only a fragment of its pathway. Arrows are two-way because the pipeline did not curate directions.

1. ATP:(R)-glycerate 3-phosphotransferase, EC 2.7.1.31
   H(+) + 3-phospho-D-glycerate + ADP ⇌ D-glycerate + ATP  (intracellular)
   Genes: P700755_001194

2. D-Glyceraldehyde:NAD+ oxidoreductase, EC 1.2.1.3
   H2O + D-glyceraldehyde + NAD(+) ⇌ 2 H(+) + NADH(2-) + D-glycerate  (intracellular)
   Genes: P700755_001767

3. ATP:glycerol 3-phosphotransferase, EC 2.7.1.30
   H(+) + sn-glycerol 3-phosphate(2-) + ADP ⇌ ATP + alditol  (intracellular)
   Genes: P700755_001821

4. sn-glycerol-3-phosphate phosphohydrolase, EC 3.1.3.21
   H2O + sn-glycerol 3-phosphate(2-) ⇌ alditol + phosphate  (intracellular)
   Genes: P700755_001821

5. acyl-CoA:1-acyl-sn-glycerol-3-phosphate 2-O-acyltransferase, EC 2.3.1.51
   a 1,2-diacylglycerol-3-phosphate + CoA ⇌ 1-acyl-sn-glycerol 3-phosphate + acyl-CoA  (intracellular)
   Genes: P700755_001571 or P700755_001976

6. ATP:1,2-diacylglycerol 3-phosphotransferase, EC 2.7.1.107
   H(+) + a 1,2-diacylglycerol-3-phosphate + ADP ⇌ ATP + 1,2-diacyl-sn-glycerol  (intracellular)
   Genes: P700755_003613

7. 1,2-diacyl-sn-glycerol 3-phosphate phosphohydrolase, EC 3.1.3.4, 3.1.3.81
   1,2-diacyl-sn-glycerol + phosphate ⇌ a 1,2-diacylglycerol-3-phosphate + H2O  (intracellular)
   Genes: P700755_003613

Genes: P700755_001194, P700755_001571, P700755_001976, P700755_001821, P700755_001767, P700755_003613

Subsystem: Glycerolipid metabolism